Butanoate metabolism in Apilactobacillus kunkeei
Subsystem of Lactobacillus kunkeei strain AR114 (Tjmoutinho/Lactobacillus), a genome-scale metabolic model of Apilactobacillus kunkeei. It holds 3 reactions and 2 genes.
The model file names no subsystems; reactions are grouped by the subsystem or pathway that their identifiers have in BiGG, VMH, KEGG or MetaCyc, so a group may be only a fragment of its pathway.

1. (R,R)-Butane-2,3-diol:NAD+ oxidoreductase, EC 1.1.1.4
   NAD + BDOH <-> NADH + H+ + ACTN  (cytosol)
   Genes: 148814_._6_._peg_._397

2. (R)-Acetoin racemase, EC 5.1.2.4
   ACTN <-> (S)-Acetoin  (cytosol)
   Genes: 148814_._6_._peg_._127

3. Acetoin:NAD+ oxidoreductase, EC 1.1.1.-, 1.1.1.304, 1.1.1.5
   NAD + ACTN <-> NADH + H+ + DTYL  (cytosol)
   Genes: 148814_._6_._peg_._397

Genes: 148814_._6_._peg_._397, 148814_._6_._peg_._127